AGORA2 Escherichia coli KTE185: Squalene and cholesterol synthesis
Organism: Escherichia coli KTE185
4 reactions and 6 genes.

- (R)-5-Diphosphomevalonate + ATP → ADP + CO2 + Isopentenyl diphosphate + phosphate in the cytosol. Diphosphomevalonate Decarboxylase, Cytosol, encoded by WP_000137654.1.
- Isopentenyl diphosphate ⇌ Dimethylallyl diphosphate in the cytosol. Isopentenyl-Diphosphate D-Isomerase (EC 5.3.3.2), encoded by WP_001683257.1 or A13G_RS07590.
- Farnesyl diphosphate ⇌ alpha-Farnesene + Diphosphate in the cytosol. (2E,6E)-farnesyl-diphosphate diphosphate-lyase(alpha-farnesene-forming), encoded by A13G_RS10645 or WP_001297933.1.
- ATP + (R)-mevalonate → (R)-5-phosphonatomevalonate(3-) + ADP + H+ in the cytosol. Mevalonate Kinase (ATP) Cytosol, encoded by WP_001682642.1.

Genes: WP_000137654.1, A13G_RS10645, WP_001297933.1, WP_001683257.1, A13G_RS07590, WP_001682642.1